Benzoate degradation in Elusimicrobium minutum (strain Pei191)
Subsystem of Path2Models BMID000000140931, a genome-scale metabolic model of Elusimicrobium minutum (strain Pei191). It holds 1 reaction and 3 genes.
The model assigns no subsystems; reactions are grouped by the KEGG pathway of their KEGG reaction, so a group may be only a fragment of its pathway. Arrows are two-way because the pipeline did not curate directions.

1. acetaldehyde:NAD+ oxidoreductase (CoA-acetylating) (MNXR353_i), EC 1.2.1.10
   H(+) + NADH(2-) + acetyl-CoA(4-) <-> CoA + acetaldehyde + NAD(+)  (intracellular)
   Genes: Emin_0755 or Emin_0772 or MetaCyc_GHM0_783_MONOMER